Mergem of iBsu1103v2 translated to bigg (mergem v1.1.0) (felipeg210303/Bacillus_GEMs_Paper): Fructose and mannose metabolism
Organism: an organism or community that the file does not name
3 reactions and 8 genes.
The model file names no subsystems; reactions are grouped by the subsystem or pathway that their identifiers have in BiGG, VMH, KEGG or MetaCyc, so a group may be only a fragment of its pathway.

1. L-rhamnose transport via proton symport
   H+_H [extracellular space] + L-Rhamnose_C6H12O5 [extracellular space] <-> H+_H [cytosol] + L-Rhamnose_C6H12O5 [cytosol]
   Genes: (peg.697 and peg.698 and peg.699) or peg.711

2. D-Fructose 1-phosphate D-glyceraldehyde-3-phosphate-lyase, EC 4.1.2.13
   D-fructose-1-phosphate_C6H12O9P <-> Glycerone-phosphate_C3H6O6P + D-Glyceraldehyde_C3H6O3  (cytosol)
   Genes: peg.3719

3. D-Mannose-6-phosphate ketol-isomerase, EC 5.3.1.8
   D-mannose-6-phosphate_C6H12O9P <-> D-fructose-6-phosphate_C6H12O9P  (cytosol)
   Genes: peg.1203 or peg.3586 or peg.587